# Cardiolipin Biosynthesis CL(i-16:0/17:0/i-20:0/24:0) (SMP0318093)

Organism: Mus musculus
Category: Metabolite Pathway / Metabolic

## Description
Cardiolipin (CL) is an important component of the inner mitochondrial membrane where it constitutes about 20% of the total lipid composition. It is essential for the optimal function of numerous enzymes that are involved in mitochondrial energy metabolism (Wikipedia). Cardiolipin biosynthesis occurs mainly in the mitochondria, but there also exists an alternative synthesis route for CDP-diacylglycerol that takes place in the endoplasmic reticulum. This second route may supplement this pathway. All membrane-localized enzymes are coloured dark green in the image. First, dihydroxyacetone phosphate (or glycerone phosphate) from glycolysis is used by the cytosolic enzyme glycerol-3-phosphate dehydrogenase [NAD(+)] to synthesize sn-glycerol 3-phosphate. Second, the mitochondrial outer membrane enzyme glycerol-3-phosphate acyltransferase esterifies an acyl-group to the sn-1 position of sn-glycerol 3-phosphate to form 1-acyl-sn-glycerol 3-phosphate (lysophosphatidic acid or LPA). Third, the enzyme 1-acyl-sn-glycerol-3-phosphate acyltransferase converts LPA into phosphatidic acid (PA or 1,2-diacyl-sn-glycerol 3-phosphate) by esterifying an acyl-group to the sn-2 position of the glycerol backbone. PA is then transferred to the inner mitochondrial membrane to continue cardiolipin synthesis. Fourth, magnesium-dependent phosphatidate cytidylyltransferase catalyzes the conversion of PA into CDP-diacylglycerol. Fifth, CDP-diacylglycerol--glycerol-3-phosphate 3-phosphatidyltransferase synthesizes phosphatidylglycerophosphate (PGP). Sixth, phosphatidylglycerophosphatase and protein-tyrosine phosphatase dephosphorylates PGP to form phosphatidylglycerol (PG). Last, cardiolipin synthase catalyzes the synthesis of cardiolipin by transferring a phosphatidyl group from a second CDP-diacylglycerol to PG. It requires a divalent metal cation cofactor.

## Reactions among these elements
1. Dihydroxyacetone phosphate + NADH => Glycerol 3-phosphate + NAD; catalysed by Glycerol-3-phosphate dehydrogenase [NAD(+)], cytoplasmic (Gpd1)

## Proteins
Glycerol-3-phosphate dehydrogenase [NAD(+)], cytoplasmic (Gpd1, P13707); Glycerol-3-phosphate dehydrogenase [NAD(+)], cytoplasmic (Gpd1, Q5DTS5); 1-Acyl-sn-glycerol-3-phosphate acyltransferase epsilon (Agpat5, Q9D1E8); 1-acyl-sn-glycerol-3-phosphate acyltransferase epsilon (Agpat5, Q8CGN6); Phosphatidate cytidylyltransferase 2 (Cds2, Q99L43); Phosphatidate cytidylyltransferase 2 (Cds2, Q6NSU1); CDP-diacylglycerol--glycerol-3-phosphate 3-phosphatidyltransferase, mitochondrial (Pgs1, Q8BHF7); CDP-diacylglycerol--glycerol-3-phosphate 3-phosphatidyltransferase, mitochondrial (Pgs1, Q8R4R7); Phosphatidylglycerophosphatase and protein-tyrosine phosphatase 1 (Ptpmt1, Q66GT5); Phosphatidylglycerophosphatase and protein-tyrosine phosphatase 1 (Ptpmt1, Q9D622); Glycerol-3-phosphate acyltransferase; Cardiolipin synthase

## Genes in the diagram
Gpam, Crls1

## Metabolites
Coenzyme A; Cytidine monophosphate; Cytidine triphosphate; Dihydroxyacetone phosphate; Glycerol 3-phosphate; Heptadecanoyl-CoA; Hydrogen Ion; Isohexadecanoyl-CoA; NAD; NADH; PG(16:0/16:0); Phosphate; Pyrophosphate; Water

## References
PMID 3027100, PMID 3755721, PMID 3015943, PMID 1721057, PMID 16682971, PMID 16141072